Pathway: Valine, leucine and isoleucine biosynthesis - Palleronia sp. THAF1
KEGG pathway maru00290
Organism: Palleronia sp. THAF1 (Prokaryotes > Bacteria > Alphaproteobacteria > Palleronia)
The steps and any description are KEGG's general ones. This genome's genes are matched to them by orthology.
Class: Metabolism > Amino acid metabolism

[Valine/isoleucine biosynthesis, pyruvate => valine / 2-oxobutanoate => isoleucine (module M00019, complete in this genome)]
Step 1: Pyruvate => (S)-2-Acetolactate. (S)-2-Acetolactate + CO2 <=> 2 Pyruvate (R00226, EC 2.2.1.6). Catalysed by acetolactate synthase I/II/III large subunit: ilvI (FIU81_10485), ilvG (FIU81_05560); acetolactate synthase I/III small subunit: ilvH (FIU81_10490).
Step 2: (S)-2-Acetolactate <=> 3-Hydroxy-3-methyl-2-oxobutanoic acid (R05071, EC 1.1.1.86). Catalysed by ketol-acid reductoisomerase: ilvC (FIU81_02400).
Step 3: 3-Hydroxy-3-methyl-2-oxobutanoic acid <=> (R)-2,3-Dihydroxy-3-methylbutanoate. (R)-2,3-Dihydroxy-3-methylbutanoate + NADP+ <=> 3-Hydroxy-3-methyl-2-oxobutanoic acid + NADPH + H+ (R04440, EC 1.1.1.86). Catalysed by ketol-acid reductoisomerase: ilvC.
Alternative to steps 2-3: (S)-2-Acetolactate => (R)-2,3-Dihydroxy-3-methylbutanoate. (R)-2,3-Dihydroxy-3-methylbutanoate + NADP+ <=> (S)-2-Acetolactate + NADPH + H+ (R04439, EC 1.1.1.86). Catalysed by ketol-acid reductoisomerase: ilvC.
Step 4: (R)-2,3-Dihydroxy-3-methylbutanoate => 3-Methyl-2-oxobutanoic acid. (R)-2,3-Dihydroxy-3-methylbutanoate <=> 3-Methyl-2-oxobutanoic acid + H2O (R04441, EC 4.2.1.9). Catalysed by dihydroxy-acid dehydratase: ilvD (FIU81_00105).
Step 5: 3-Methyl-2-oxobutanoic acid => L-Valine. L-Valine + 2-Oxoglutarate <=> 3-Methyl-2-oxobutanoic acid + L-Glutamate (R01214, EC 2.6.1.42). Catalysed by branched-chain amino acid aminotransferase: ilvE3 (FIU81_15965), ilvE2 (FIU81_14990), ilvE1 (FIU81_04270).
Step 6: New starting compound: 2-Oxobutanoate => (S)-2-Aceto-2-hydroxybutanoate. Pyruvate + 2-Oxobutanoate <=> (S)-2-Aceto-2-hydroxybutanoate + CO2 (R08648, EC 2.2.1.6). Catalysed by acetolactate synthase I/II/III large subunit: ilvI, ilvG; acetolactate synthase I/III small subunit: ilvH.
Step 7: (S)-2-Aceto-2-hydroxybutanoate <=> (R)-3-Hydroxy-3-methyl-2-oxopentanoate (R05069, EC 1.1.1.86). Catalysed by ketol-acid reductoisomerase: ilvC.
Step 8: (R)-3-Hydroxy-3-methyl-2-oxopentanoate <=> (R)-2,3-Dihydroxy-3-methylpentanoate. (R)-2,3-Dihydroxy-3-methylpentanoate + NADP+ <=> (R)-3-Hydroxy-3-methyl-2-oxopentanoate + NADPH + H+ (R05068, EC 1.1.1.86). Catalysed by ketol-acid reductoisomerase: ilvC.
Step 9: (R)-2,3-Dihydroxy-3-methylpentanoate => (S)-3-Methyl-2-oxopentanoic acid. (R)-2,3-Dihydroxy-3-methylpentanoate <=> (S)-3-Methyl-2-oxopentanoic acid + H2O (R05070, EC 4.2.1.9). Catalysed by dihydroxy-acid dehydratase: ilvD.
Step 10: (S)-3-Methyl-2-oxopentanoic acid => L-Isoleucine. L-Isoleucine + 2-Oxoglutarate <=> (S)-3-Methyl-2-oxopentanoic acid + L-Glutamate (R02199, EC 2.6.1.42). Catalysed by branched-chain amino acid aminotransferase: ilvE3, ilvE2, ilvE1.

[Leucine biosynthesis, 2-oxoisovalerate => 2-oxoisocaproate (module M00432, complete in this genome)]
Step 1: 3-Methyl-2-oxobutanoic acid + Acetyl-CoA => alpha-Isopropylmalate. alpha-Isopropylmalate + CoA <=> Acetyl-CoA + 3-Methyl-2-oxobutanoic acid + H2O (R01213, EC 2.3.3.13). Catalysed by 2-isopropylmalate synthase: leuA2 (FIU81_11005), leuA1 (FIU81_08375).
Step 2: alpha-Isopropylmalate <=> (2R,3S)-3-Isopropylmalate. alpha-Isopropylmalate <=> 2-Isopropylmaleate + H2O (R03968, EC 4.2.1.33). Catalysed by 3-isopropylmalate/(R)-2-methylmalate dehydratase large subunit: leuC (FIU81_00385); 3-isopropylmalate/(R)-2-methylmalate dehydratase small subunit: leuD (FIU81_00380). Then: (2R,3S)-3-Isopropylmalate <=> 2-Isopropylmaleate + H2O (R04001, EC 4.2.1.33). Catalysed by 3-isopropylmalate/(R)-2-methylmalate dehydratase large subunit: leuC; 3-isopropylmalate/(R)-2-methylmalate dehydratase small subunit: leuD.
Step 3: (2R,3S)-3-Isopropylmalate => 4-Methyl-2-oxopentanoate. (2R,3S)-3-Isopropylmalate + NAD+ <=> (2S)-2-Isopropyl-3-oxosuccinate + NADH + H+ (R04426, EC 1.1.1.85). Catalysed by 3-isopropylmalate dehydrogenase: leuB (FIU81_00365). Then: 4-Methyl-2-oxopentanoate + CO2 <=> (2S)-2-Isopropyl-3-oxosuccinate (R01652). Non-enzymatic.

[Isoleucine biosynthesis, pyruvate => 2-oxobutanoate (module M00535, partly present)]
Step 1: Pyruvate => (R)-2-Methylmalate. Reaction R07399. No gene is listed for this step.
Step 2: (R)-2-Methylmalate => 2-Methylmaleate. (R)-2-Methylmalate <=> 2-Methylmaleate + H2O (R03896, EC 4.2.1.35). Catalysed by 3-isopropylmalate/(R)-2-methylmalate dehydratase large subunit: leuC; 3-isopropylmalate/(R)-2-methylmalate dehydratase small subunit: leuD.
Step 3: 2-Methylmaleate => D-erythro-3-Methylmalate. 2-Methylmaleate + H2O <=> D-erythro-3-Methylmalate (R03898, EC 4.2.1.35). Catalysed by 3-isopropylmalate/(R)-2-methylmalate dehydratase large subunit: leuC; 3-isopropylmalate/(R)-2-methylmalate dehydratase small subunit: leuD.
Step 4: D-erythro-3-Methylmalate => 2-Oxobutanoate. 2-Oxobutanoate + CO2 + NADH + H+ <=> D-erythro-3-Methylmalate + NAD+ (R00994, EC 1.1.1.85). Catalysed by 3-isopropylmalate dehydrogenase: leuB.

[Further reactions]
L-Threonine => 2-Oxobutanoate. L-Threonine <=> 2-Oxobutanoate + Ammonia (R00996, EC 4.3.1.19). Catalysed by threonine dehydratase: ilvA (FIU81_16005), tdcB (FIU81_12445).
L-Leucine <=> 4-Methyl-2-oxopentanoate. L-Leucine + 2-Oxoglutarate <=> 4-Methyl-2-oxopentanoate + L-Glutamate (R01090, EC 2.6.1.42). Catalysed by branched-chain amino acid aminotransferase: ilvE3, ilvE2, ilvE1.

[Modules complete in this genome]
Valine/isoleucine biosynthesis, pyruvate => valine / 2-oxobutanoate => isoleucine (M00019)
Isoleucine biosynthesis, threonine => 2-oxobutanoate => isoleucine (M00570)
Leucine biosynthesis, 2-oxoisovalerate => 2-oxoisocaproate (M00432)
